One subsystem of 1496.3082.PATRIC.KEGGprot.bhi (csbl/cdifficile_diet_interactions), a genome-scale metabolic model of an organism or community that the file does not name: 26 reactions and 37 genes.
The model file names no subsystems; reactions are grouped by the subsystem or pathway that their identifiers have in BiGG, VMH, KEGG or MetaCyc, so a group may be only a fragment of its pathway.
Identifiers like cdf:CD630_21640 are KEGG genes, often of other species, which seem to stand in for this genome's matching genes.

reaction | equation | compartment | EC | gene rule | PMID
3-Mercaptolactate:NAD+ oxidoreductase | 3-Mercaptolactate + NAD <=> Mercaptopyruvate + NADH + H+ | cytosol | 1.1.1.27 | cdf:CD630_21640 | -
3-Mercaptopyruvate:cyanide sulfurtransferase | Sulfite + Mercaptopyruvate <=> Pyruvate + H2S2O3 | cytosol | 2.8.1.2 | cdf:CD630_15350 | -
L-Cystine L-Cysteine-Lyase (Deaminating) | L-Cystine + H2O <=> Thiocysteine + NH3 + Pyruvate | cytosol | 4.4.1.1, 4.4.1.8 | cdf:CD630_34410 or cdc:CD196_2817 or fpe:Ferpe_0257 or cdc:CD196_2330 or cdf:CD630_26960 or cdf:CD630_27330 | -
Serine Acetyltransferase | Acetyl-CoA + L-Serine <=> CoA + O-Acetyl-L-serine | cytosol | 2.3.1.30 | bsym:CIT39_05030 or cdf:CD630_15950 | -
Cysteine Synthase | H2S + O-Acetyl-L-serine => Acetate + L-Cysteine | cytosol | 2.5.1.47, 2.5.1.65 | cdf:CD630_16650 or pfla:Pflav_073950 or cdf:CD630_15940 | -
L-Cysteine Hydrogen-Sulfide-Lyase (Deaminating; Pyruvate-Forming) | H2O + L-Cysteine => NH3 + Pyruvate + H+ + H2S | cytosol | 4.1.99.1, 4.4.1.1, 4.4.1.28 | cdf:CD630_34410 or cdc:CD196_2817 or fpe:Ferpe_0257 or mvu:Metvu_0638 or cdc:CD196_2330 or cdf:CD630_26960 or cdf:CD630_27330 | -
O-Acetyl-L-Homoserine:Hydrogen Sulfide S-(3-Amino-3-Carboxypropyl)Transferase | H2S + O-Acetyl-L-homoserine => Acetate + Homocysteine | cytosol | 2.5.1.49, 4.2.99.10 | cdf:CD630_18250 | -
5-Methyltetrahydrofolate:L-homocysteine S-methyltransferase | Homocysteine + 5-Methyltetrahydrofolate <=> L-Methionine + Tetrahydrofolate | cytosol | 2.1.1.13 | eel:EUBELI_01383 or cdf:CD630_35960 | -
2-keto-4-methylthiobutyrate transamination | 4-methylthio 2-oxobutyrate + L-Glutamate <=> 2-Oxoglutarate + L-Methionine | cytosol | 2.6.1.5, 2.6.1.57 | cdf:CD630_23820 or mdv:C5Q96_00430 | -
L-Cysteate:2-oxoglutarate aminotransferase | L-Cysteate + 2-Oxoglutarate <=> 3-Sulfopyruvate + L-Glutamate | cytosol | 2.6.1.1 | cdf:CD630_13390 or pdc:CDIF630_03092 or cdf:CD630_01070 | -
3-Sulfino-L-Alanine:2-Oxoglutarate Aminotransferase | 3-Sulfinoalanine + 2-Oxoglutarate <=> 3-Sulfinopyruvate + L-Glutamate | cytosol | 2.6.1.1 | cdf:CD630_13390 or pdc:CDIF630_03092 or cdf:CD630_01070 | -
L-Methionine methanethiol-lyase (deaminating) | H2O + L-Methionine => MTTL + NH3 + 2-Oxobutyrate | cytosol | 4.4.1.11 | cdf:CD630_35770 or cbi:CLJ_B0032 | -
Methionine Adenosyltransferase | H2O + ATP + L-Methionine => Phosphate + PPi + S-Adenosyl-L-methionine + H+ | cytosol | 2.5.1.6 | cdf:CD630_01300 | -
DNA (cytosine-5-)-methyltransferase | DNA cytosine + S-Adenosyl-L-methionine <=> DNA 5-methylcytosine + S-Adenosyl-homocysteine + H+ | cytosol | 2.1.1.37 | dsw:QR90_05065 or kan:IMCC3317_00230 or rto:RTO_14860 or rhey:FEE42_12115 | -
S-Adenosyl-L-homocysteine homocysteinylribohydrolase | H2O + S-Adenosyl-homocysteine <=> S-Ribosylhomocysteine + Adenine | cytosol | 3.2.2.9 | cdf:CD630_26110 | -
5'-methylthioadenosine nucleosidase | 5-Methylthioadenosine + H2O <=> 5-Methylthio-D-ribose + Adenine | cytosol | 3.2.2.16, 3.2.2.9 | cdf:CD630_26110 | -
S-(5-deoxy-D-ribos-5-yl)-L-homocysteine homocysteine-lyase[(4S)-4,5-dihydroxypentan-2,3-dione-forming] | S-Ribosylhomocysteine => N-(3-Oxododecanoyl)homoserine lactone + Homocysteine | cytosol | 4.4.1.21 | cdf:CD630_35980 | -
ADENOSYLHOMOCYSTEINASE-RXN | H2O + S-Adenosyl-homocysteine <=> Homocysteine + Adenosine | cytosol | 3.3.1.1 | prg:RB151_009590 | -
Adenosylmethionine Decarboxylase | S-Adenosyl-L-methionine + H+ => S-Adenosylmethioninamine + CO2 | cytosol | 4.1.1.50 | cdf:CD630_08890 | -
Putrescine Aminopropyltransferase | Putrescine + S-Adenosylmethioninamine <=> Spermidine + H+ + 5-Methylthioadenosine | cytosol | 2.5.1.16 | cdf:CD630_08900 | -
S-Adenosylmethioninamine:Spermidine 3-Aminopropyltransferase | Spermine + H+ + 5-Methylthioadenosine <=> Spermidine + S-Adenosylmethioninamine | cytosol | 2.5.1.16, 2.5.1.22 | cdf:CD630_08900 | -
L-Serine hydro-lyase (deaminating) | L-Serine <=> Dehydroalanine + H2O | cytosol | 4.3.1.17 | cdf:CD630_32220 | -
Beta-cystathionase | (2R)-2-azaniumyl-4-{[(2R)-2-azaniumyl-2-carboxylatoethyl]sulfanyl}butanoate + H2O => NH3 + Pyruvate + Homocysteine | cytosol | 4.4.1.8 | cdf:CD630_34410 or cdc:CD196_2817 or fpe:Ferpe_0257 or cdc:CD196_2330 or cdf:CD630_26960 or cdf:CD630_27330 | -
Homoserine O-Succinyltransferase | Succinyl-CoA + L-Homoserine => O-Succinyl-L-homoserine + CoA | cytosol | 2.3.1.46 | cdf:CD630_18260 | -
Acetyl-CoA:L-homoserine O-acetyltransferase | Acetyl-CoA + L-Homoserine => O-Acetyl-L-homoserine + CoA | cytosol | 2.3.1.31 | cdf:CD630_18260 | -
3-Sulfino-L-alanine 4-carboxy-lyase | 3-Sulfinoalanine + H+ <=> Sulfur dioxide + L-Alanine | cytosol | 4.1.1.12 | cdf:CD630_25150 | -

Subsystem: Cysteine and methionine metabolism